One subsystem of Lactobacillus plantarum strain ZS2058 (Tjmoutinho/Lactobacillus), a genome-scale metabolic model of Lactiplantibacillus plantarum: 4 reactions and 3 genes.
The model file names no subsystems; reactions are grouped by the subsystem or pathway that their identifiers have in BiGG, VMH, KEGG or MetaCyc, so a group may be only a fragment of its pathway.

reaction | equation | compartment | EC | gene rule | PMID
rxn04779 | H2O + H+ + Cyromazine ⇌ NH3 + N-Cyclopropylammeline | cytosol | 3.5.4.- | 1590_._153_._peg_._1077 | -
rxn04780 | H2O + H+ + N-Cyclopropylammeline ⇌ NH3 + N-Cyclopropylammelide | cytosol | 3.5.4.- | 1590_._153_._peg_._1077 | -
rxn04781 | H2O + H+ + N-Cyclopropylammelide ⇌ Cyanuric acid + Cyclopropylamine | cytosol | 3.5.4.- | 1590_._153_._peg_._1077 | -
biuret amidohydrolase | H2O + Biuret ⇌ NH3 + Allophanate | cytosol | 3.5.1.84 | 1590_._153_._peg_._1098 or 1590_._153_._peg_._1759 | -

Genes: 1590_._153_._peg_._1077, 1590_._153_._peg_._1098, 1590_._153_._peg_._1759

Subsystem: Atrazine degradation